One subsystem of Alcanivorax-pacificus (paromita98/RECONSTRUCTION-OF-GENOME-SCALE-METABOLIC-MODEL), a genome-scale metabolic model of Isoalcanivorax pacificus: 40 reactions and 2 genes.

1. Succinyl-CoA:acetyl-CoA C-acyltransferase, EC 2.3.1.16
   CoA + 3-Oxoadipyl-CoA -> Acetyl-CoA + Succinyl-CoA  (cytosol)
   KEGG R00829; MetaNetX MNXR94967

2. acetyl-CoA:propanoyl-CoA 2-C-acetyltransferase, EC 2.3.1.16
   Acetyl-CoA + Propionyl-CoA <-> CoA + 2-Methylacetoacetyl-CoA  (cytosol)
   KEGG R00927; MetaNetX MNXR95195

3. butanoyl-CoA:acetyl-CoA C-butanoyltransferase, EC 2.3.1.16
   Acetyl-CoA + Butyryl-CoA <-> CoA + 3-Oxohexanoyl-CoA  (cytosol)
   KEGG R01177; MetaNetX MNXR95196

4. Octanoyl-CoA:acetyl-CoA C-acyltransferase, EC 2.3.1.16
   Acetyl-CoA + Octanoyl-CoA <-> CoA + 3-Oxodecanoyl-CoA  (cytosol)
   KEGG R03778; MetaNetX MNXR95198

5. myristoyl-CoA:acetylCoA C-myristoyltransferase, EC 2.3.1.16
   Acetyl-CoA + Myristoyl-CoA <-> CoA + 3-Oxopalmitoyl-CoA  (cytosol)
   KEGG R03991; MetaNetX MNXR95203

6. Decanoyl-CoA:acetyl-CoA C-acyltransferase, EC 2.3.1.16
   Acetyl-CoA + Decanoyl-CoA <-> CoA + 3-Oxododecanoyl-CoA  (cytosol)
   KEGG R04742; MetaNetX MNXR95200

7. Hexanoyl-CoA:acetyl-CoA C-acyltransferase, EC 2.3.1.16
   Acetyl-CoA + Hexanoyl-CoA <-> CoA + 3-Oxooctanoyl-CoA  (cytosol)
   KEGG R04747; MetaNetX MNXR109092

8. rxn03796, EC 2.3.1.16
   CoA + Benzoyl acetyl-CoA <-> H+ + Acetyl-CoA + Benzoyl-CoA  (cytosol)
   KEGG R05506; MetaNetX MNXR109642

9. Acyl-CoA:acetyl-CoA C-acyltransferase, EC 2.3.1.16
   Acetyl-CoA + Acyl-CoA <-> CoA + 3-Oxoacyl-CoA  (cytosol)
   KEGG R00391; MetaNetX MNXR100928

10. Lauroyl-CoA:acetyl-CoA C-acyltransferase, EC 2.3.1.16
   Acetyl-CoA + Lauroyl-CoA <-> CoA + 3-Oxotetradecanoyl-CoA  (cytosol)
   KEGG R03858; MetaNetX MNXR95201

11. rxn07681, EC 2.3.1.16
   Acetyl-CoA + OPC6-CoA <-> CoA + 3-Oxo-OPC8-CoA  (cytosol)
   KEGG R07891; MetaNetX MNXR111474

12. rxn07685, EC 2.3.1.16
   Acetyl-CoA + OPC4-CoA <-> CoA + 3-Oxo-OPC6-CoA  (cytosol)
   KEGG R07895; MetaNetX MNXR111478

13. rxn07689, EC 2.3.1.16
   Acetyl-CoA + (+)-7-Isojasmonic acid CoA <-> CoA + 3-Oxo-OPC4-CoA  (cytosol)
   KEGG R07899; MetaNetX MNXR111482

14. rxn07727, EC 2.3.1.16
   Acetyl-CoA + (4Z,7Z,10Z,13Z,16Z,19Z)-Docosahexaenoyl-CoA <-> CoA + (6Z,9Z,12Z,15Z,18Z,21Z)-3-Oxotetracosahexa-6,9,12,15,18,21-enoyl-CoA  (cytosol)
   KEGG R07937; MetaNetX MNXR111520

15. rxn07743, EC 2.3.1.16
   Acetyl-CoA + (4Z,7Z,10Z,13Z,16Z)-Docosapentaenoyl-CoA <-> CoA + (6Z,9Z,12Z,15Z,18Z)-3-Oxotetracosapenta-6,9,12,15,18-enoyl-CoA  (cytosol)
   KEGG R07953; MetaNetX MNXR111536

16. 7-methyl-3-oxo-6-octenoyl-CoA:acetyl-CoA C-acyltransferase, EC 2.3.1.16
   CoA + 7-Methyl-3-oxo-6-octenoyl-CoA <-> Acetyl-CoA + 5-Methylhex-4-enoyl-CoA  (cytosol)
   KEGG R08091; MetaNetX MNXR111670

17. 3-methylcrotonyl-CoA:acetyl-CoA C-acyltransferase, EC 2.3.1.16
   CoA + 5-Methyl-3-oxo-4-hexenoyl-CoA <-> H+ + Acetyl-CoA + Dimethylacryloyl-CoA  (cytosol)
   KEGG R08095; MetaNetX MNXR111674

18. 3beta-Hydroxyandrost-5-en-17-one:NAD+ 3-oxidoreductase/delta5-delta-4 isomerase, EC 5.3.3.1
   NAD + DHA <-> H+ + NADH + Androstenedione  (cytosol)
   KEGG R01837; MetaNetX MNXR107198

19. 3beta-Hydroxyandrost-5-en-17-one:NADP+ 3-oxidoreductase, EC 5.3.3.1
   NADP + DHA <-> H+ + NADPH + Androstenedione  (cytosol)

20. Pregnenolone:NAD+ 3-oxidoreductase, EC 5.3.3.1
   NAD + Pregnenolone <-> H+ + NADH + Progesterone  (cytosol)
   KEGG R02216; MetaNetX MNXR107382

21. Pregnenolone:NADP+ 3-oxidoreductase, EC 5.3.3.1
   NADP + Pregnenolone <-> H+ + NADPH + Progesterone  (cytosol)

22. Testosterone delta5-delat4-isomerase, EC 5.3.3.1
   H+ + NADH + Testosterone <-> NAD + Androstenediol  (cytosol)
   KEGG R02499; MetaNetX MNXR107545

23. Testosterone delta5-delat4-isomerase, EC 5.3.3.1
   H+ + NADPH + Testosterone <-> NADP + Androstenediol  (cytosol)

24. 3-Oxo-delta5-steroid delta5-delat4-isomerase, EC 5.3.3.1
   3-Oxo-delta5-steroid <-> 3-Oxo-delta4-steroid  (cytosol)
   KEGG R02644; MetaNetX MNXR107639

25. Cortisol delta5-delat4-isomerase, EC 5.3.3.1
   H+ + NADH + Cortisol <-> NAD + 11beta,17alpha,21-Trihydroxypregnenolone  (cytosol)
   KEGG R02840; MetaNetX MNXR107768

26. Cortisol delta5-delat4-isomerase, EC 5.3.3.1
   H+ + NADPH + Cortisol <-> NADP + 11beta,17alpha,21-Trihydroxypregnenolone  (cytosol)

27. 17alpha-Hydroxypregnenolone:NAD+ 3-oxidoreductase, EC 5.3.3.1
   NAD + 17alpha-Hydroxypregnenolone <-> H+ + NADH + 17alpha-Hydroxyprogesterone  (cytosol)
   KEGG R03327; MetaNetX MNXR108096

28. 17alpha-Hydroxypregnenolone:NADP+ 3-oxidoreductase, EC 5.3.3.1
   NADP + 17alpha-Hydroxypregnenolone <-> H+ + NADPH + 17alpha-Hydroxyprogesterone  (cytosol)

29. 21-Hydroxypregnenolone:NAD+ 3-oxidoreductase, EC 5.3.3.1
   NAD + 21-Hydroxypregnenolone <-> H+ + NADH + DOC  (cytosol)
   KEGG R04163; MetaNetX MNXR108701

30. 21-Hydroxypregnenolone:NADP+ 3-oxidoreductase, EC 5.3.3.1
   NADP + 21-Hydroxypregnenolone <-> H+ + NADPH + DOC  (cytosol)

31. 16alpha-Hydroxyandrost-4-ene-3,17-dione delta5-delat4-isomerase, EC 5.3.3.1
   H+ + NADH + 4-Androsten-16alpha-ol-3,17-dione <-> NAD + 16alpha-Hydroxydehydroepiandrosterone  (cytosol)
   KEGG R04678; MetaNetX MNXR109040

32. 16alpha-Hydroxyandrost-4-ene-3,17-dione delta5-delat4-isomerase, EC 5.3.3.1
   H+ + NADPH + 4-Androsten-16alpha-ol-3,17-dione <-> NADP + 16alpha-Hydroxydehydroepiandrosterone  (cytosol)

33. 11-Deoxycortisol delta5-delat4-isomerase, EC 5.3.3.1
   H+ + NADH + Cortodoxone <-> NAD + 17alpha,21-Dihydroxypregnenolone  (cytosol)
   KEGG R04849; MetaNetX MNXR109163

34. 11-Deoxycortisol delta5-delat4-isomerase, EC 5.3.3.1
   H+ + NADPH + Cortodoxone <-> NADP + 17alpha,21-Dihydroxypregnenolone  (cytosol)

35. Delta5-3-ketosteroid isomerase, EC 5.3.3.1
   Campesterol <-> Campest-4-en-3beta-ol  (cytosol)
   MetaNetX MNXR111066

36. 3-ketoacyl-CoA thiolase, EC 2.3.1.16
   CoA + 3-Oxostearoyl-CoA -> H+ + Acetyl-CoA + Palmitoyl-CoA  (cytosol)

37. 3alpha,7alpha,12alpha-trihydroxy-5beta-cholanoyl-CoA:propanoyl-CoA C-acyltransferase, EC 2.3.1.176, 2.3.1.154
   Propionyl-CoA + Choloyl-CoA <-> CoA + 3alpha,7alpha,12alpha-Trihydroxy-5beta-24-oxocholestanoyl-CoA  (cytosol)
   Genes: NZ_CP004387_1_1483149_1484333 or NZ_CP004387_1_3653973_3655148
   KEGG R03719; MetaNetX MNXR108369

38. acetyl-CoA C-acyltransferase, putative / 3-ketoacyl-CoA thiolase, putative, EC 2.3.1.16
   CoA + 3alpha,7alpha-Dihydroxy-5beta-24-oxocholestanoyl-CoA -> Propionyl-CoA + Chenodeoxyglycocholoyl-CoA  (cytosol)

39. 4,8,12-Trimethyltridecanoyl-CoA:propanoyl-CoA C2-4,8,12-trimethyltridecanoyltransferase, EC 2.3.1.176, 2.3.1.154
   Propionyl-CoA + 4,8,12-Trimethyltridecanoyl-CoA <-> CoA + 3-Oxopristanoyl-CoA  (cytosol)
   Genes: NZ_CP004387_1_1483149_1484333 or NZ_CP004387_1_3653973_3655148
   KEGG R05330; MetaNetX MNXR109488

40. Propanoyl-CoA:acetyl-CoA C-acyltransferase, EC 2.3.1.176, 2.3.1.154
   Propionyl-CoA + Chenodeoxycholoyl-CoA <-> CoA + 3alpha,7alpha-Dihydroxy-5beta-24-oxocholestanoyl-CoA  (cytosol)
   Genes: NZ_CP004387_1_1483149_1484333 or NZ_CP004387_1_3653973_3655148
   KEGG R04811; MetaNetX MNXR109135

Genes: NZ_CP004387_1_1483149_1484333, NZ_CP004387_1_3653973_3655148

Subsystem: sitosterol degradation to androstenedione